Fatty acid elongation in Polaromonas naphthalenivorans (strain CJ2)
Subsystem of Path2Models BMID000000141582, a genome-scale metabolic model of Polaromonas naphthalenivorans (strain CJ2). It holds 25 reactions and 27 genes.
The model assigns no subsystems; reactions are grouped by the KEGG pathway of their KEGG reaction, so a group may be only a fragment of its pathway. Arrows are two-way because the pipeline did not curate directions.

1. butanoyl-CoA:acetyl-CoA C-butanoyltransferase (MNXR343_i), EC 2.3.1.155, 2.3.1.16, 2.3.1.9
   CoA + 3-oxohexanoyl-CoA <=> acetyl-CoA(4-) + butanoyl-CoA  (intracellular)
   Genes: Pnap_0060 or Pnap_0458 or Pnap_0797 or Pnap_0867 or Pnap_1159 or Pnap_1843 or Pnap_2136 or Pnap_2804 or Pnap_3474
   KEGG R01177

2. Hexanoyl-CoA:acetyl-CoA C-acyltransferase (MNXR344_i), EC 2.3.1.155, 2.3.1.16, 2.3.1.9
   CoA + 3-oxooctanoyl-CoA <=> acetyl-CoA(4-) + hexanoyl-CoA  (intracellular)
   Genes: Pnap_3474
   KEGG R04747

3. Octanoyl-CoA:acetyl-CoA C-acyltransferase (MNXR345_i), EC 2.3.1.155, 2.3.1.16, 2.3.1.9
   CoA + 3-oxodecanoyl-CoA <=> acetyl-CoA(4-) + octanoyl-CoA(4-)  (intracellular)
   Genes: Pnap_3474
   KEGG R03778

4. Decanoyl-CoA:acetyl-CoA C-acyltransferase (MNXR346_i), EC 2.3.1.155, 2.3.1.16, 2.3.1.9
   CoA + 3-oxolauroyl-CoA <=> acetyl-CoA(4-) + decanoyl-CoA  (intracellular)
   Genes: Pnap_3474
   KEGG R04742

5. Lauroyl-CoA:acetyl-CoA C-acyltransferase (MNXR347_i), EC 2.3.1.155, 2.3.1.16, 2.3.1.9
   CoA + 3-oxotetradecanoyl-CoA <=> acetyl-CoA(4-) + lauroyl-CoA(4-)  (intracellular)
   Genes: Pnap_3474
   KEGG R03858

6. myristoyl-CoA:acetylCoA C-myristoyltransferase (MNXR348_i), EC 2.3.1.155, 2.3.1.16, 2.3.1.9
   CoA + 3-oxopalmitoyl-CoA(4-) <=> acetyl-CoA(4-) + myristoyl-CoA(4-)  (intracellular)
   Genes: Pnap_3474
   KEGG R03991

7. trans-Tetradec-2-enoyl-CoA reductase (MNXR15513_i), EC 1.3.1.38, 1.3.1.8
   H(+) + NADPH + trans-tetradec-2-enoyl-CoA <=> myristoyl-CoA(4-) + NADP(+)  (intracellular)
   Genes: Pnap_1911 or Pnap_2142 or Pnap_2701 or Pnap_3620
   KEGG R03989

8. hexadecanoyl-CoA:NADP+ trans-2-oxidoreductase (MNXR14765_i), EC 1.3.1.38, 1.3.1.8
   H(+) + (E)-hexadec-2-enoyl-CoA + NADPH <=> NADP(+) + palmitoyl-CoA  (intracellular)
   Genes: Pnap_1911 or Pnap_2142 or Pnap_2701 or Pnap_3620
   KEGG R01278

9. trans-Dodec-2-enoyl-CoA reductase (MNXR15466_i), EC 1.3.1.38, 1.3.1.8
   H(+) + NADPH + trans-dodec-2-enoyl-CoA(4-) <=> lauroyl-CoA(4-) + NADP(+)  (intracellular)
   Genes: Pnap_1911 or Pnap_2142 or Pnap_2701 or Pnap_3620
   KEGG R03856

10. trans-Dec-2-enoyl-CoA reductase (MNXR15771_i), EC 1.3.1.38, 1.3.1.8
   H(+) + trans-dec-2-enoyl-CoA + NADPH <=> decanoyl-CoA + NADP(+)  (intracellular)
   Genes: Pnap_1911 or Pnap_2142 or Pnap_2701 or Pnap_3620
   KEGG R04753

11. trans-Oct-2-enoyl-CoA reductase (MNXR11079_i), EC 1.3.1.38, 1.3.1.8
   H(+) + NADPH + trans-oct-2-enoyl-CoA <=> octanoyl-CoA(4-) + NADP(+)  (intracellular)
   Genes: Pnap_1911 or Pnap_2142 or Pnap_2701 or Pnap_3620
   KEGG R03776

12. trans-Hex-2-enoyl-CoA reductase (MNXR11078_i), EC 1.3.1.38, 1.3.1.8
   H(+) + NADPH + trans-hex-2-enoyl-CoA <=> NADP(+) + hexanoyl-CoA  (intracellular)
   Genes: Pnap_1911 or Pnap_2142 or Pnap_2701 or Pnap_3620
   KEGG R06985

13. Palmitoyl-CoA hydrolase (MNXR1988_i), EC 3.1.2.2, 3.1.2.22
   H2O + palmitoyl-CoA <=> H(+) + palmitate + CoA  (intracellular)
   Genes: Pnap_3463 or Pnap_1888 or Pnap_0267 or Pnap_1168 or Pnap_3607 or Pnap_3797
   KEGG R01274

14. (S)-hydroxyhexanoyl-CoA:NAD+ oxidoreductase (MNXR2901_i), EC 1.1.1.211, 1.1.1.35
   H(+) + NADH(2-) + 3-oxohexanoyl-CoA <=> (S)-3-hydroxyhexanoyl-CoA + NAD(+)  (intracellular)
   Genes: Pnap_1842 or Pnap_3476
   KEGG R04748

15. (S)-Hydroxyhexanoyl-CoA hydro-lyase (MNXR1866_i), EC 4.2.1.-, 4.2.1.17, 4.2.1.74
   H2O + trans-hex-2-enoyl-CoA <=> (S)-3-hydroxyhexanoyl-CoA  (intracellular)
   Genes: Pnap_3369
   KEGG R04749

16. (S)-hydroxyoctanoyl-CoA:NAD+ oxidoreductase (MNXR2902_i), EC 1.1.1.211, 1.1.1.35
   H(+) + NADH(2-) + 3-oxooctanoyl-CoA <=> (S)-3-hydroxyoctanoyl-CoA + NAD(+)  (intracellular)
   Genes: Pnap_1842 or Pnap_3476
   KEGG R04745

17. (S)-Hydroxyoctanoyl-CoA hydro-lyase (MNXR1867_i), EC 4.2.1.17, 4.2.1.74
   H2O + trans-oct-2-enoyl-CoA <=> (S)-3-hydroxyoctanoyl-CoA  (intracellular)
   Genes: Pnap_3369
   KEGG R04746

18. (S)-hydroxydecanoyl-CoA:NAD+ oxidoreductase (MNXR2903_i), EC 1.1.1.211, 1.1.1.35
   H(+) + NADH(2-) + 3-oxodecanoyl-CoA <=> (S)-3-hydroxydecanoyl-CoA + NAD(+)  (intracellular)
   Genes: Pnap_1842 or Pnap_3476
   KEGG R04743

19. (S)-Hydroxydecanoyl-CoA hydro-lyase (MNXR1868_i), EC 4.2.1.17, 4.2.1.74
   H2O + trans-dec-2-enoyl-CoA <=> (S)-3-hydroxydecanoyl-CoA  (intracellular)
   Genes: Pnap_3369 or MetaCyc_GJ8X_1240_MONOMER or MetaCyc_GJ8X_2162_MONOMER or MetaCyc_GJ8X_2910_MONOMER or MetaCyc_GJ8X_2981_MONOMER or MetaCyc_GJ8X_3417_MONOMER
   KEGG R04744

20. (S)-3-hydroxydodecanoyl-CoA:NAD+ oxidoreductase (MNXR2904_i), EC 1.1.1.211, 1.1.1.35
   H(+) + NADH(2-) + 3-oxolauroyl-CoA <=> (S)-3-hydroxylauroyl-CoA + NAD(+)  (intracellular)
   Genes: Pnap_1842 or Pnap_3476
   KEGG R04741

21. (S)-3-Hydroxydodecanoyl-CoA hydro-lyase (MNXR1869_i), EC 4.2.1.17, 4.2.1.74
   H2O + trans-dodec-2-enoyl-CoA(4-) <=> (S)-3-hydroxylauroyl-CoA  (intracellular)
   Genes: Pnap_3369
   KEGG R04170

22. (S)-3-Hydroxytetradecanoyl-CoA:NAD+ oxidoreductase (MNXR2905_i), EC 1.1.1.211, 1.1.1.35
   H(+) + NADH(2-) + 3-oxotetradecanoyl-CoA <=> (S)-3-hydroxytetradecanoyl-CoA + NAD(+)  (intracellular)
   Genes: Pnap_1842 or Pnap_3476
   KEGG R04739

23. (S)-3-Hydroxytetradecanoyl-CoA hydro-lyase (MNXR1870_i), EC 4.2.1.17, 4.2.1.74
   H2O + trans-tetradec-2-enoyl-CoA <=> (S)-3-hydroxytetradecanoyl-CoA  (intracellular)
   Genes: Pnap_3369
   KEGG R04740

24. (S)-3-Hydroxyhexadecanoyl-CoA:NAD+ oxidoreductase (MNXR2906_i), EC 1.1.1.211, 1.1.1.35
   H(+) + NADH(2-) + 3-oxopalmitoyl-CoA(4-) <=> NAD(+) + (S)-3-hydroxypalmitoyl-CoA  (intracellular)
   Genes: Pnap_1842 or Pnap_3476
   KEGG R04737

25. (S)-3-Hydroxyhexadecanoyl-CoA hydro-lyase (MNXR1871_i), EC 4.2.1.17, 4.2.1.74
   H2O + (E)-hexadec-2-enoyl-CoA <=> (S)-3-hydroxypalmitoyl-CoA  (intracellular)
   Genes: Pnap_3369
   KEGG R04738

Genes: Pnap_0060, Pnap_0458, Pnap_0797, Pnap_0867, Pnap_1159, Pnap_1843, Pnap_2136, Pnap_2804, Pnap_3474, Pnap_1842, Pnap_3476, Pnap_3369, MetaCyc_GJ8X_1240_MONOMER, MetaCyc_GJ8X_2162_MONOMER, MetaCyc_GJ8X_2910_MONOMER, MetaCyc_GJ8X_2981_MONOMER, MetaCyc_GJ8X_3417_MONOMER, Pnap_3463, Pnap_1888, Pnap_0267, Pnap_1168, Pnap_3607, Pnap_3797, Pnap_1911, Pnap_2142, Pnap_2701, Pnap_3620